# Metabolic pathways - Serratia grimesii (part 7 of 9)
KEGG pathway sgri01100
Organism: Serratia grimesii (Prokaryotes > Bacteria > Enterobacteria > Serratia)
Derived from the reference map by orthology, which does not show that the pathway is active here.
Only part of this genome's gene assignments is listed here.

Further reactions
* 4-Hydroxyphenylacetate <=> 3,4-Dihydroxyphenylacetate. 4-Hydroxyphenylacetate + Oxygen + NADH + H+ <=> 3,4-Dihydroxyphenylacetate + NAD+ + H2O (R02698, EC 1.14.14.9). Catalysed by 4-hydroxyphenylacetate 3-monooxygenase: hpaB (SGBXF1_00571); flavin reductase (NADH): hpaC.
* Mandelonitrile <=> Prunasin. Prunasin + H2O <=> Mandelonitrile + D-Glucose (R02558, EC 3.2.1.21). Catalysed by beta-glucosidase: bglX (SGBXF1_01321), bglB_2 (SGBXF1_02399).
* Prunasin <=> Amygdalin. Prunasin + D-Glucose <=> Amygdalin + H2O (R02985, EC 3.2.1.21). Catalysed by beta-glucosidase: bglX, bglB_2.
* Quercetin <=> Isoquercitrin. Isoquercitrin + H2O <=> Quercetin + beta-D-Glucose (R13065, EC 3.2.1.21). Catalysed by beta-glucosidase: bglX, bglB_2.
* 4-Coumaryl alcohol <=> p-Hydroxyphenyl lignin (R04007, EC 1.11.1.21). Catalysed by catalase-peroxidase: katG.
* Coniferyl alcohol <=> Guaiacyl lignin (R02596, EC 1.11.1.21). Catalysed by catalase-peroxidase: katG.
* Sinapyl alcohol <=> Syringyl lignin (R03919, EC 1.11.1.21). Catalysed by catalase-peroxidase: katG.
* Itaconate <=> Itaconyl-CoA. ATP + Itaconate + CoA <=> ADP + Orthophosphate + Itaconyl-CoA (R02404, EC 6.2.1.5). Catalysed by succinyl-CoA synthetase alpha subunit: sucD; succinyl-CoA synthetase beta subunit: sucC.
* Glycerone phosphate <=> Methylglyoxal. Glycerone phosphate <=> Methylglyoxal + Orthophosphate (R01016, EC 4.2.3.3). Catalysed by methylglyoxal synthase: mgsA (SGBXF1_01725).
* 2-Deoxy-5-keto-D-gluconic acid 6-phosphate <=> 2-Deoxy-5-keto-D-gluconic acid. 2-Deoxy-5-keto-D-gluconic acid + ATP <=> 2-Deoxy-5-keto-D-gluconic acid 6-phosphate + ADP (R05661, EC 2.7.1.92). Catalysed by 5-dehydro-2-deoxygluconokinase: iolC (SGBXF1_04596).
* D-Ribulose 5-phosphate <=> D-Ribulose. ATP + D-Ribulose <=> ADP + D-Ribulose 5-phosphate (R01526, EC 2.7.1.16, 2.7.1.47). Catalysed by L-ribulokinase: araB_1 (SGBXF1_02277); D-ribulokinase: araB_2 (SGBXF1_04633).
* GTP <=> GMP. GTP + H2O <=> GMP + Diphosphate (R00426, EC 3.6.1.9). Catalysed by nucleoside triphosphate diphosphatase: mazG.
* GTP <=> Guanosine 3'-diphosphate 5'-triphosphate. ATP + GTP <=> AMP + Guanosine 3'-diphosphate 5'-triphosphate (R00429, EC 2.7.6.5). Catalysed by GTP pyrophosphokinase: relA_2 (SGBXF1_00725); GTP diphosphokinase / guanosine-3',5'-bis(diphosphate) 3'-diphosphatase: spoT (SGBXF1_04763).
* Guanosine 3'-diphosphate 5'-triphosphate <=> Guanosine 3',5'-bis(diphosphate). Guanosine 3'-diphosphate 5'-triphosphate + H2O <=> Guanosine 3',5'-bis(diphosphate) + Orthophosphate (R03409, EC 3.6.1.11, 3.6.1.40). Catalysed by exopolyphosphatase / guanosine-5'-triphosphate,3'-diphosphate pyrophosphatase: gppA (SGBXF1_00168), ppx (SGBXF1_03609).
* Guanosine 3',5'-bis(diphosphate) <=> GDP. Guanosine 3',5'-bis(diphosphate) + H2O <=> GDP + Diphosphate (R00336, EC 3.1.7.2). Catalysed by GTP diphosphokinase / guanosine-3',5'-bis(diphosphate) 3'-diphosphatase: spoT.
* GDP <=> GTP. GTP + Pyruvate <=> GDP + Phosphoenolpyruvate (R00430, EC 2.7.1.40). Catalysed by pyruvate kinase: pykF, pykA.
* GTP <=> 3',5'-Cyclic GMP. GTP <=> 3',5'-Cyclic GMP + Diphosphate (R00434, EC 4.6.1.1). Catalysed by adenylate cyclase, class 1: cyaA (SGBXF1_00194).
* GMP <=> Guanosine. ATP + Guanosine <=> ADP + GMP (R01228, EC 2.7.1.73). Catalysed by inosine kinase: gsk (SGBXF1_01063).
* Guanine <=> GMP. GMP + Diphosphate <=> Guanine + 5-Phospho-alpha-D-ribose 1-diphosphate (R01229, EC 2.4.2.22, 2.4.2.8). Catalysed by hypoxanthine phosphoribosyltransferase: hpt (SGBXF1_04097); xanthine phosphoribosyltransferase: gpt (SGBXF1_00885).
* Xanthine <=> Xanthosine 5'-phosphate. Xanthosine 5'-phosphate + Diphosphate <=> Xanthine + 5-Phospho-alpha-D-ribose 1-diphosphate (R02142, EC 2.4.2.22, 2.4.2.8). Catalysed by hypoxanthine phosphoribosyltransferase: hpt; xanthine phosphoribosyltransferase: gpt.
* Xanthosine 5'-phosphate <=> Xanthosine. Xanthosine 5'-phosphate + H2O <=> Xanthosine + Orthophosphate (R02719, EC 3.1.3.5). Catalysed by 5'-nucleotidase: nagD; 5'/3'-nucleotidase: surE; 5'-nucleotidase / UDP-sugar diphosphatase: yfkN_1.
* Xanthosine <=> Xanthine. Xanthosine + Orthophosphate <=> Xanthine + alpha-D-Ribose 1-phosphate (R02297, EC 2.4.2.1). Catalysed by purine-nucleoside phosphorylase: xapA; purine-nucleoside phosphorylase: deoD.
* dGTP <=> dGMP. dGTP + H2O <=> dGMP + Diphosphate (R01855, EC 3.6.1.-). Catalysed by XTP/dITP diphosphohydrolase: rdgB (SGBXF1_04130).
* dGTP <=> Deoxyguanosine. dGTP + H2O <=> Deoxyguanosine + Triphosphate (R01856, EC 3.1.5.1). Catalysed by dGTPase: dgt (SGBXF1_00722).
* Deoxyguanosine <=> dGMP. dGMP + H2O <=> Deoxyguanosine + Orthophosphate (R01968, EC 3.1.3.5, 3.1.3.89). Catalysed by 5'-nucleotidase: nagD; 5'/3'-nucleotidase: surE; 5'-deoxynucleotidase: yfbR_1 (SGBXF1_03376); 5'-nucleotidase / UDP-sugar diphosphatase: yfkN_1.
* Deoxyguanosine <=> Guanine. Deoxyguanosine + Orthophosphate <=> Guanine + 2-Deoxy-D-ribose 1-phosphate (R01969, EC 2.4.2.1). Catalysed by purine-nucleoside phosphorylase: xapA; purine-nucleoside phosphorylase: deoD.
* GTP <=> dGTP. GTP + Formate <=> dGTP + CO2 + H2O (R11633, EC 1.1.98.6). Catalysed by ribonucleoside-triphosphate reductase (formate): nrdD (SGBXF1_00470).
* Dihydrofolate <=> Folate. Dihydrofolate + NAD+ <=> Folate + NADH + H+ (R02235, EC 1.5.1.3). Catalysed by dihydrofolate reductase: folA_1.
* Folate <=> Tetrahydrofolate. Tetrahydrofolate + 2 NAD+ <=> Folate + 2 NADH + 2 H+ (R00937, EC 1.5.1.3). Catalysed by dihydrofolate reductase: folA_1.
* Tetrahydrofolate <=> 10-Formyltetrahydrofolate. 10-Formyltetrahydrofolate + H2O <=> Formate + Tetrahydrofolate (R00944, EC 3.5.1.10). Catalysed by formyltetrahydrofolate deformylase: purU (SGBXF1_02754).
* Tetrahydrofolate <=> 10-Formyltetrahydrofolate. L-Methionyl-tRNA + 10-Formyltetrahydrofolate <=> Tetrahydrofolate + N-Formylmethionyl-tRNA (R03940, EC 2.1.2.9). Catalysed by methionyl-tRNA formyltransferase: fmt (SGBXF1_04456).
* Tetrahydrofolate <=> 5,10-Methenyltetrahydrofolate. 5'-Phosphoribosylglycinamide + 5,10-Methenyltetrahydrofolate + H2O <=> 5'-Phosphoribosyl-N-formylglycinamide + Tetrahydrofolate (R04326, EC 2.1.2.2). Catalysed by phosphoribosylglycinamide formyltransferase 1: purN.
* Folate <=> Tetrahydrofolate. Tetrahydrofolate + 2 NADP+ <=> Folate + 2 NADPH + 2 H+ (R00940, EC 1.5.1.3). Catalysed by dihydrofolate reductase: folA_1.
* Dihydrofolate <=> Folate. Dihydrofolate + NADP+ <=> Folate + NADPH + H+ (R02236, EC 1.5.1.3). Catalysed by dihydrofolate reductase: folA_1.
* Thiosulfate <=> Sulfite. Thiosulfate + Cyanide ion <=> Sulfite + Thiocyanate (R01931, EC 2.8.1.1). Catalysed by thiosulfate/3-mercaptopyruvate sulfurtransferase: sseA; thiosulfate sulfurtransferase: glpE_3 (SGBXF1_04575).
* P1,P4-Bis(5'-adenosyl)tetraphosphate <=> ADP. P1,P4-Bis(5'-adenosyl)tetraphosphate + H2O <=> 2 ADP (R00125, EC 3.6.1.41). Catalysed by bis(5'-nucleosyl)-tetraphosphatase (symmetrical): apaH (SGBXF1_00655).
* AMP <=> Adenine. AMP + H2O <=> Adenine + D-Ribose 5-phosphate (R00182, EC 3.2.2.4). Catalysed by AMP nucleosidase: amn (SGBXF1_03157); pyrimidine/purine-5'-nucleotide nucleosidase: ygdH (SGBXF1_03911).
* Adenosine <=> Adenine. Adenosine + Orthophosphate <=> Adenine + alpha-D-Ribose 1-phosphate (R01561, EC 2.4.2.1). Catalysed by purine-nucleoside phosphorylase: xapA; purine-nucleoside phosphorylase: deoD; purine-nucleoside/S-methyl-5'-thioadenosine phosphorylase / adenosine deaminase: yfiH_1.
* AMP <=> Adenine. AMP + Diphosphate <=> Adenine + 5-Phospho-alpha-D-ribose 1-diphosphate (R00190, EC 2.4.2.7). Catalysed by adenine phosphoribosyltransferase: apt (SGBXF1_01053).
* ATP <=> AMP. ATP + H2O <=> AMP + Diphosphate (R00087, EC 3.6.1.9). Catalysed by nucleoside triphosphate diphosphatase: mazG.
* ATP <=> 3',5'-Cyclic AMP. ATP <=> 3',5'-Cyclic AMP + Diphosphate (R00089, EC 4.6.1.1). Catalysed by adenylate cyclase, class 1: cyaA.
* 3',5'-Cyclic AMP <=> AMP. 3',5'-Cyclic AMP + H2O <=> AMP (R00191, EC 3.1.4.53). Catalysed by 3',5'-cyclic-AMP phosphodiesterase: cpdA (SGBXF1_04211).
* dATP <=> dADP. dATP + Pyruvate <=> dADP + Phosphoenolpyruvate (R01138, EC 2.7.1.40). Catalysed by pyruvate kinase: pykF, pykA.
* dADP <=> dAMP. ATP + dAMP <=> ADP + dADP (R01547, EC 2.7.4.3). Catalysed by adenylate kinase: adk.
* dAMP <=> Deoxyadenosine. dAMP + H2O <=> Deoxyadenosine + Orthophosphate (R02088, EC 3.1.3.5, 3.1.3.89). Catalysed by 5'-nucleotidase: nagD; 5'/3'-nucleotidase: surE; 5'-deoxynucleotidase: yfbR_1; 5'-nucleotidase / UDP-sugar diphosphatase: yfkN_1.
* Deoxyadenosine <=> Deoxyinosine. Deoxyadenosine + H2O <=> Deoxyinosine + Ammonia (R02556, EC 3.5.4.4). Catalysed by adenosine deaminase: add2.
* Deoxyadenosine <=> Adenine. Deoxyadenosine + Orthophosphate <=> Adenine + 2-Deoxy-D-ribose 1-phosphate (R02557, EC 2.4.2.1). Catalysed by purine-nucleoside phosphorylase: xapA; purine-nucleoside phosphorylase: deoD.
* ATP <=> dATP. ATP + Formate <=> dATP + CO2 + H2O (R11634, EC 1.1.98.6). Catalysed by ribonucleoside-triphosphate reductase (formate): nrdD.
* Dimethyl sulfone <=> Methanesulfonic acid. Dimethyl sulfone + 2 Reduced FMN + 2 Oxygen <=> Methanesulfonic acid + Formaldehyde + 2 FMN + 2 H2O (R10203, EC 1.14.14.35). Catalysed by dimethylsulfone monooxygenase: ssuD_1 (SGBXF1_01364).
* Methanesulfonic acid <=> Sulfite. Methanesulfonic acid + Reduced FMN + Oxygen <=> FMN + Sulfite + H2O + Formaldehyde (R10206, EC 1.14.14.34, 1.14.14.5). Catalysed by FMN reductase: ssuE (SGBXF1_01704); alkanesulfonate monooxygenase: msuD (SGBXF1_01365), ssuD_2 (SGBXF1_01702).
* Methanethiol <=> Dimethyl sulfide. S-Adenosyl-L-methionine + Methanethiol <=> S-Adenosyl-L-homocysteine + Dimethyl sulfide (R11546, EC 2.1.1.334). Catalysed by methanethiol S-methyltransferase: SGBXF1_01067.
* L-Methionine <=> Methanethiol. L-Methionine + H2O <=> Methanethiol + Ammonia + 2-Oxobutanoate (R00654, EC 4.4.1.11). Catalysed by methionine-gamma-lyase: mdeA (SGBXF1_00731).
* L-Methionine <=> L-Methionine S-oxide. L-Methionine + Thioredoxin disulfide + H2O <=> L-Methionine S-oxide + Thioredoxin (R02025, EC 1.8.4.14). Catalysed by L-methionine (R)-S-oxide reductase: msrC (SGBXF1_02132).
* Cob(I)yrinate a,c diamide <=> Adenosyl cobyrinate a,c diamide. Cob(I)yrinate a,c diamide + ATP <=> Adenosyl cobyrinate a,c diamide + Triphosphate (R05220, EC 2.5.1.17). Catalysed by cob(I)alamin adenosyltransferase: btuR.
* 1-(5'-Phosphoribosyl)-5-amino-4-imidazolecarboxamide <=> 5-Amino-4-imidazolecarboxyamide. 1-(5'-Phosphoribosyl)-5-amino-4-imidazolecarboxamide + Diphosphate <=> 5-Amino-4-imidazolecarboxyamide + 5-Phospho-alpha-D-ribose 1-diphosphate (R04378, EC 2.4.2.7). Catalysed by adenine phosphoribosyltransferase: apt.
* IMP <=> Inosine. ATP + Inosine <=> ADP + IMP (R01131, EC 2.7.1.73). Catalysed by inosine kinase: gsk.
* Inosine <=> Hypoxanthine. Inosine + H2O <=> Hypoxanthine + D-Ribose (R01770, EC 3.2.2.2). Catalysed by inosine/uridine nucleosidase: rihB_1 (SGBXF1_04344).
* Hypoxanthine <=> Adenine. Adenine + H2O <=> Hypoxanthine + Ammonia (R01244, EC 3.5.4.2). Catalysed by adenine deaminase: ade2 (SGBXF1_01035).
* Hypoxanthine <=> Deoxyinosine. Deoxyinosine + Orthophosphate <=> Hypoxanthine + 2-Deoxy-D-ribose 1-phosphate (R02748, EC 2.4.2.1). Catalysed by purine-nucleoside phosphorylase: xapA; purine-nucleoside phosphorylase: deoD.
* IMP <=> Hypoxanthine. IMP + Diphosphate <=> Hypoxanthine + 5-Phospho-alpha-D-ribose 1-diphosphate (R01132, EC 2.4.2.8). Catalysed by hypoxanthine phosphoribosyltransferase: hpt.
* IMP <=> GMP. IMP + Ammonia + NADP+ <=> GMP + NADPH + H+ (R01134, EC 1.7.1.7). Catalysed by GMP reductase: guaC (SGBXF1_00708).
* Dimethylallyl diphosphate <=> tRNA containing 6-isopentenyladenosine. Dimethylallyl diphosphate + tRNA adenine <=> Diphosphate + tRNA containing 6-isopentenyladenosine (R01122, EC 2.5.1.75). Catalysed by tRNA dimethylallyltransferase: miaA (SGBXF1_00372).
* 3-Methyl-2-oxobutanoic acid <=> L-Valine. L-Valine + Pyruvate <=> 3-Methyl-2-oxobutanoic acid + L-Alanine (R01215, EC 2.6.1.66). Catalysed by valine--pyruvate aminotransferase: avtA (SGBXF1_00060); alanine-synthesizing transaminase: alaA.
* 2-Oxobutanoate <=> Propanoyl-CoA. 2-Oxobutanoate + CoA <=> Propanoyl-CoA + Formate (R06987, EC 2.3.1.54). Catalysed by formate C-acetyltransferase: pflB.
* alpha-D-Glucose <=> D-Fructose (R00878, EC 5.3.1.5). Catalysed by xylose isomerase: xylA_1 (SGBXF1_00101).
* D-Fructose <=> D-Fructose 6-phosphate. ATP + D-Fructose <=> ADP + D-Fructose 6-phosphate (R00760, EC 2.7.1.4). Catalysed by fructokinase: mak (SGBXF1_00963), kdgK_2 (SGBXF1_04172).
* D-Fructose 1-phosphate <=> Glycerone phosphate. D-Fructose 1-phosphate <=> Glycerone phosphate + D-Glyceraldehyde (R02568, EC 4.1.2.13). Catalysed by fructose-bisphosphate aldolase, class II: fbaA_1, fbaA_2, fbaA_3; fructose-bisphosphate aldolase, class I: fbaB.
* D-Fructose 1-phosphate <=> D-Fructose 1,6-bisphosphate. ATP + D-Fructose 1-phosphate <=> ADP + D-Fructose 1,6-bisphosphate (R13203, EC 2.7.1.56). Catalysed by 1-phosphofructokinase: lacC (SGBXF1_03270).
* D-Mannose <=> D-Mannose 6-phosphate. Protein N(pi)-phospho-L-histidine + D-Mannose <=> Protein histidine + D-Mannose 6-phosphate (R02630, EC 2.7.1.191). Catalysed by mannose PTS system EIIA component: manX_5 (SGBXF1_04227); mannose PTS system EIIAB component: manX_1 (SGBXF1_02862); mannose PTS system EIIC component: manY_1 (SGBXF1_02863), manY_2 (SGBXF1_04225); mannose PTS system EIID component: manZ_1 (SGBXF1_02864).
* D-Fructose <=> D-Fructose 1-phosphate. Protein N(pi)-phospho-L-histidine + D-Fructose <=> Protein histidine + D-Fructose 1-phosphate (R03232, EC 2.7.1.202). Catalysed by fructose PTS system EIIBC or EIIC component: fruA (SGBXF1_03269).
* alpha-D-Glucose <=> beta-D-Glucose (R01602, EC 5.1.3.3). Catalysed by aldose 1-epimerase: galM.
* beta-D-Glucose <=> beta-D-Glucose 6-phosphate. ATP + beta-D-Glucose <=> ADP + beta-D-Glucose 6-phosphate (R01600, EC 2.7.1.2). Catalysed by glucokinase: glk.
* alpha-D-Glucose 6-phosphate <=> alpha-D-Glucose. Protein N(pi)-phospho-L-histidine + D-Glucose <=> Protein histidine + alpha-D-Glucose 6-phosphate (R02738, EC 2.7.1.199). Catalysed by sugar PTS system EIIA component: crr (SGBXF1_03524); glucose PTS system EIICB or EIICBA component: ptsG_2 (SGBXF1_01928); maltose/glucose PTS system EIICB component: malX (SGBXF1_02299).
* CTP <=> CMP. CTP + H2O <=> CMP + Diphosphate (R00515, EC 3.6.1.65, 3.6.1.9, 3.6.1.-). Catalysed by nucleoside triphosphate diphosphatase: mazG; nucleoside triphosphate pyrophosphatase: yhdE (SGBXF1_04354); (d)CTP diphosphatase: nudG (SGBXF1_02761).
* CMP <=> Cytosine. CMP + H2O <=> Cytosine + D-Ribose 5-phosphate (R00510, EC 3.2.2.10). Catalysed by pyrimidine/purine-5'-nucleotide nucleosidase: ygdH.
* CMP <=> Cytidine. CMP + H2O <=> Cytidine + Orthophosphate (R00511, EC 3.1.3.5). Catalysed by 5'-nucleotidase: nagD; 5'/3'-nucleotidase: surE; 5'-nucleotidase / UDP-sugar diphosphatase: yfkN_1.
* Cytidine <=> Uridine. Cytidine + H2O <=> Uridine + Ammonia (R01878, EC 3.5.4.5). Catalysed by cytidine deaminase: cdd (SGBXF1_01534).
* Uridine <=> Uracil. Uridine + H2O <=> Uracil + D-Ribose (R01080, EC 3.2.2.3). Catalysed by pyrimidine-specific ribonucleoside hydrolase: rihA (SGBXF1_01137); inosine/uridine nucleosidase: rihB_1.
* Uracil <=> Cytosine. Cytosine + H2O <=> Uracil + Ammonia (R00974, EC 3.5.4.1). Catalysed by cytosine/creatinine deaminase: codA (SGBXF1_04534).
* Uracil <=> Pseudouridine 5'-phosphate. Uracil + D-Ribose 5-phosphate <=> Pseudouridine 5'-phosphate + H2O (R01055, EC 4.2.1.70). Catalysed by pseudouridylate synthase: psuG (SGBXF1_02003).
* Cytidine <=> Cytosine. Cytidine + H2O <=> Cytosine + D-Ribose (R02137, EC 3.2.2.8). Catalysed by pyrimidine-specific ribonucleoside hydrolase: rihA.
* Cytidine <=> Cytosine. Cytidine + Orthophosphate <=> Cytosine + alpha-D-Ribose 1-phosphate (R02296, EC 2.4.2.2). Catalysed by pyrimidine-nucleoside phosphorylase: pdp.
* CMP <=> Cytidine. ATP + Cytidine <=> ADP + CMP (R00513, EC 2.7.1.48). Catalysed by uridine kinase: udk (SGBXF1_01542).
* CMP <=> Cytidine. UTP + Cytidine <=> UDP + CMP (R00516). Catalysed by uridine kinase: udk.
* CMP <=> Cytidine. GTP + Cytidine <=> GDP + CMP (R00517, EC 2.7.1.48). Catalysed by uridine kinase: udk.
* CMP <=> Cytidine. dATP + Cytidine <=> dADP + CMP (R01548). Catalysed by uridine kinase: udk.
* CMP <=> Cytidine. dGTP + Cytidine <=> dGDP + CMP (R02091). Catalysed by uridine kinase: udk.
* CMP <=> Cytidine. dCTP + Cytidine <=> dCDP + CMP (R02371). Catalysed by uridine kinase: udk.
* CMP <=> Cytidine. dUTP + Cytidine <=> dUDP + CMP (R02372). Catalysed by uridine kinase: udk.
* CDP <=> CMP. ATP + CMP <=> ADP + CDP (R00512, EC 2.7.4.25). Catalysed by CMP/dCMP kinase: cmk (SGBXF1_01673).
* dCTP <=> dCMP. dCTP + H2O <=> dCMP + Diphosphate (R01668, EC 3.6.1.65). Catalysed by (d)CTP diphosphatase: nudG.
* dCTP <=> dUTP. dCTP + H2O <=> dUTP + Ammonia (R02325, EC 3.5.4.13). Catalysed by dCTP deaminase: dcd (SGBXF1_01543).
* dUDP <=> dUMP. ATP + dUMP <=> ADP + dUDP (R02098, EC 2.7.4.9). Catalysed by dTMP kinase: tmk.
* dUTP <=> UTP. UTP + Formate <=> dUTP + CO2 + H2O (R11635, EC 1.1.98.6). Catalysed by ribonucleoside-triphosphate reductase (formate): nrdD.
* CTP <=> dCTP. CTP + Formate <=> dCTP + CO2 + H2O (R11636, EC 1.1.98.6). Catalysed by ribonucleoside-triphosphate reductase (formate): nrdD.
* D-Serine <=> Pyruvate. D-Serine <=> Pyruvate + Ammonia (R00221, EC 4.3.1.18). Catalysed by D-serine dehydratase: dsdA (SGBXF1_02529).
* L-Serine <=> Dehydroalanine. L-Serine <=> Dehydroalanine + H2O (R00590, EC 4.3.1.17). Catalysed by L-serine dehydratase: sdaB, sdaA.
* L-Serine <=> L-Cysteine. L-Serine + Hydrogen sulfide <=> L-Cysteine + H2O (R00891, EC 4.2.1.22). Catalysed by cystathionine beta-synthase: cbs.
* L-Serine <=> 5,10-Methylenetetrahydromethanopterin. L-Serine + 5,6,7,8-Tetrahydromethanopterin <=> 5,10-Methylenetetrahydromethanopterin + Glycine + H2O (R09099, EC 2.1.2.1). Catalysed by glycine hydroxymethyltransferase: glyA.
* Chitin <=> N-Acetyl-D-glucosamine. Chitin + H2O <=> N-Acetyl-D-glucosamine + Chitin (R01206, EC 3.2.1.14). Catalysed by chitinase: chiA (SGBXF1_00148), chiD (SGBXF1_01157), chiA1 (SGBXF1_02770), chiB (SGBXF1_03552).
* Chitin <=> Chitobiose. Chitin + H2O <=> Chitobiose + Chitin (R02334, EC 3.2.1.14). Catalysed by chitinase: chiA, chiD, chiA1, chiB.
* Chitobiose <=> N-Acetyl-D-glucosamine. Chitobiose + H2O <=> 2 N-Acetyl-D-glucosamine (R00022, EC 3.2.1.52). Catalysed by beta-N-acetylhexosaminidase: nagZ (SGBXF1_01941); hexosaminidase: exo_I, chb.
* Uroporphyrinogen I <=> Coproporphyrinogen I. Uroporphyrinogen I <=> Coproporphyrinogen I + 4 CO2 (R04972, EC 4.1.1.37). Catalysed by uroporphyrinogen decarboxylase: hemE.
* Heme <=> Heme O. Heme + H2O + trans,trans-Farnesyl diphosphate <=> Heme O + Diphosphate (R07411, EC 2.5.1.141). Catalysed by heme o synthase: cyoE (SGBXF1_01005).
* Hydroxyproline <=> L-1-Pyrroline-3-hydroxy-5-carboxylate. Hydroxyproline + NAD+ <=> L-1-Pyrroline-3-hydroxy-5-carboxylate + NADH + H+ (R03291, EC 1.5.1.2). Catalysed by pyrroline-5-carboxylate reductase: proC.
* Hydroxyproline <=> L-1-Pyrroline-3-hydroxy-5-carboxylate. Hydroxyproline + NADP+ <=> L-1-Pyrroline-3-hydroxy-5-carboxylate + NADPH + H+ (R03293, EC 1.5.1.2). Catalysed by pyrroline-5-carboxylate reductase: proC.
* alpha-D-Ribose 1-phosphate <=> D-Ribose 5-phosphate (R01057, EC 5.4.2.2, 5.4.2.7). Catalysed by phosphoglucomutase: pgm; phosphopentomutase: deoB (SGBXF1_00601).
* UMP <=> UTP. UTP + H2O <=> UMP + Diphosphate (R00662, EC 3.6.1.9, 3.6.1.-). Catalysed by nucleoside triphosphate diphosphatase: mazG; nucleoside triphosphate pyrophosphatase: yhdE.
* UMP <=> Uridine. UMP + H2O <=> Uridine + Orthophosphate (R00963, EC 3.1.3.5). Catalysed by 5'-nucleotidase: nagD; 5'/3'-nucleotidase: surE; 5'-nucleotidase / UDP-sugar diphosphatase: yfkN_1.
* UMP <=> Uracil. UMP + Diphosphate <=> Uracil + 5-Phospho-alpha-D-ribose 1-diphosphate (R00966, EC 2.4.2.9). Catalysed by uracil phosphoribosyltransferase: upp (SGBXF1_03601).
* UMP <=> Uridine. UTP + Uridine <=> UDP + UMP (R00967). Catalysed by uridine kinase: udk.
* UMP <=> Uridine. GTP + Uridine <=> GDP + UMP (R00968, EC 2.7.1.48). Catalysed by uridine kinase: udk.
* UMP <=> Uridine. ITP + Uridine <=> IDP + UMP (R00970). Catalysed by uridine kinase: udk.
* UMP <=> Uridine. dGTP + Uridine <=> dGDP + UMP (R01880). Catalysed by uridine kinase: udk.
* UMP <=> Uridine. dTTP + Uridine <=> dTDP + UMP (R02097). Catalysed by uridine kinase: udk.
* UMP <=> Uridine. dCTP + Uridine <=> dCDP + UMP (R02327). Catalysed by uridine kinase: udk.
* UMP <=> Uridine. dUTP + Uridine <=> dUDP + UMP (R02332). Catalysed by uridine kinase: udk.
* UMP <=> Uracil. UMP + H2O <=> Uracil + D-Ribose 5-phosphate (R12955, EC 3.2.2.10). Catalysed by pyrimidine/purine-5'-nucleotide nucleosidase: ygdH.
* Riboflavin <=> FMN. FMN + H2O <=> Riboflavin + Orthophosphate (R00548, EC 3.1.3.102, 3.1.3.2). Catalysed by acid phosphatase (class A): phoC_1 (SGBXF1_00908), phoC_2 (SGBXF1_01524); FMN hydrolase / 5-amino-6-(5-phospho-D-ribitylamino)uracil phosphatase: yigB.
* Thiamin diphosphate <=> Thiamin monophosphate. Thiamin diphosphate + H2O <=> Thiamin monophosphate + Orthophosphate (R00615, EC 3.6.1.-). Catalysed by ribosome biogenesis GTPase / thiamine phosphate phosphatase: rsgA.
* Thiamin diphosphate <=> Thiamin triphosphate. Thiamin diphosphate + ADP <=> Thiamin triphosphate + AMP (R11319, EC 2.7.4.3). Catalysed by adenylate kinase: adk.
* 1-Phosphatidyl-D-myo-inositol <=> Inositol 1-phosphate. 1-Phosphatidyl-D-myo-inositol + H2O <=> Inositol 1-phosphate + 1,2-Diacyl-sn-glycerol (R03332, EC 3.1.4.3). Catalysed by phospholipase C: plcN_2 (SGBXF1_04161).
* Inositol 1-phosphate <=> myo-Inositol. Inositol 1-phosphate + H2O <=> myo-Inositol + Orthophosphate (R01185, EC 3.1.3.25). Catalysed by myo-inositol-1(or 4)-monophosphatase: suhB_1, suhB_2.
* myo-Inositol <=> 2,4,6/3,5-Pentahydroxycyclohexanone. myo-Inositol + NAD+ <=> 2,4,6/3,5-Pentahydroxycyclohexanone + NADH + H+ (R01183, EC 1.1.1.18). Catalysed by myo-inositol 2-dehydrogenase / D-chiro-inositol 1-dehydrogenase: iolG_1 (SGBXF1_02409), iolG_2 (SGBXF1_04594).
* 2,4,6/3,5-Pentahydroxycyclohexanone <=> 3D-3,5/4-Trihydroxycyclohexane-1,2-dione. 2,4,6/3,5-Pentahydroxycyclohexanone <=> 3D-3,5/4-Trihydroxycyclohexane-1,2-dione + H2O (R02782, EC 4.2.1.44). Catalysed by inosose dehydratase: iolE_1 (SGBXF1_02068), iolE_3 (SGBXF1_04592).
* Menaquinone <=> Menaquinol. Menaquinone + H+ + NADH <=> Menaquinol + NAD+ (R02964, EC 1.6.5.2). Catalysed by NAD(P)H dehydrogenase (quinone): kefF_2 (SGBXF1_02491); NAD(P)H dehydrogenase (quinone): pnpB (SGBXF1_01103), wrbA (SGBXF1_01742).
* 4-Hydroxybenzoate <=> 3,4-Dihydroxybenzoate. 4-Hydroxybenzoate + Oxygen + NADPH + H+ <=> 3,4-Dihydroxybenzoate + NADP+ + H2O (R01298, EC 1.14.13.2). Catalysed by p-hydroxybenzoate 3-monooxygenase: pobA (SGBXF1_02524).
* 2-Polyprenyl-6-methoxyphenol <=> 2-Polyprenyl-6-methoxy-1,4-benzoquinone. 2-Polyprenyl-6-methoxyphenol + Oxygen <=> 2-Polyprenyl-6-methoxy-1,4-benzoquinone + H2O (R08773, EC 1.14.13.-). Catalysed by 2-octaprenyl-6-methoxyphenol hydroxylase: ubiH.
* 2-Polyprenyl-6-methoxy-1,4-benzoquinone <=> 2-Polyprenyl-3-methyl-6-methoxy-1,4-benzoquinone. 2-Polyprenyl-6-methoxy-1,4-benzoquinone + S-Adenosyl-L-methionine <=> 2-Polyprenyl-3-methyl-6-methoxy-1,4-benzoquinone + S-Adenosyl-L-homocysteine (R08774). Catalysed by demethylmenaquinone methyltransferase / 2-methoxy-6-polyprenyl-1,4-benzoquinol methylase: ubiE.
* 2-Polyprenyl-3-methyl-6-methoxy-1,4-benzoquinone <=> 2-Polyprenyl-3-methyl-5-hydroxy-6-methoxy-1,4-benzoquinone. 2-Polyprenyl-3-methyl-6-methoxy-1,4-benzoquinone + Reduced acceptor + Oxygen <=> 2-Polyprenyl-3-methyl-5-hydroxy-6-methoxy-1,4-benzoquinone + Acceptor + H2O (R08775, EC 1.14.13.-). Catalysed by 3-demethoxyubiquinol 3-hydroxylase: ubiF_1.
* Links Ubiquinol and Ubiquinone. 2 Ubiquinol + Oxygen + 4 H+ <=> 2 Ubiquinone + 2 H2O + 4 H+ (R11325, EC 7.1.1.7). Catalysed by cytochrome bd ubiquinol oxidase subunit I: cydA_1 (SGBXF1_01204), cydA_2 (SGBXF1_02910); cytochrome bd ubiquinol oxidase subunit II: cydB (SGBXF1_01205), appB (SGBXF1_02911).
* Links Ubiquinol and Ubiquinone. 2 Ubiquinol + Oxygen + 8 H+ <=> 2 Ubiquinone + 2 H2O + 8 H+ (R11335, EC 7.1.1.3). Catalysed by cytochrome o ubiquinol oxidase subunit II: cyoA (SGBXF1_01009); cytochrome o ubiquinol oxidase subunit I: cyoB (SGBXF1_01008).
* L-Homocysteine <=> L-Methionine. S-Methyl-L-methionine + L-Homocysteine <=> 2 L-Methionine (R11063, EC 2.1.1.10). Catalysed by homocysteine S-methyltransferase: mmuM (SGBXF1_03547).
* meso-2,6-Diaminoheptanedioate <=> UDP-N-acetylmuramoyl-L-alanyl-gamma-D-glutamyl-meso-2,6-diaminopimelate. ATP + UDP-N-acetylmuramoyl-L-alanyl-D-glutamate + meso-2,6-Diaminoheptanedioate <=> ADP + Orthophosphate + UDP-N-acetylmuramoyl-L-alanyl-gamma-D-glutamyl-meso-2,6-diaminopimelate (R02788, EC 6.3.2.13). Catalysed by UDP-N-acetylmuramoyl-L-alanyl-D-glutamate--2,6-diaminopimelate ligase: murE (SGBXF1_00689).
* UDP-N-acetylmuramoyl-L-alanyl-gamma-D-glutamyl-meso-2,6-diaminopimelate <=> UDP-N-acetylmuramoyl-L-alanyl-D-glutamyl-6-carboxy-L-lysyl-D-alanyl-D-alanine. ATP + UDP-N-acetylmuramoyl-L-alanyl-gamma-D-glutamyl-meso-2,6-diaminopimelate + D-Alanyl-D-alanine <=> ADP + Orthophosphate + UDP-N-acetylmuramoyl-L-alanyl-D-glutamyl-6-carboxy-L-lysyl-D-alanyl-D-alanine (R04617, EC 6.3.2.10). Catalysed by UDP-N-acetylmuramoyl-tripeptide--D-alanyl-D-alanine ligase: murF (SGBXF1_00690).
* UDP-N-acetylmuramoyl-L-alanyl-D-glutamyl-6-carboxy-L-lysyl-D-alanyl-D-alanine <=> Undecaprenyl-diphospho-N-acetylmuramoyl-L-alanyl-D-glutamyl-meso-2,6-diaminopimeloyl-D-alanyl-D-alanine. UDP-N-acetylmuramoyl-L-alanyl-D-glutamyl-6-carboxy-L-lysyl-D-alanyl-D-alanine + di-trans,poly-cis-Undecaprenyl phosphate <=> UMP + Undecaprenyl-diphospho-N-acetylmuramoyl-L-alanyl-D-glutamyl-meso-2,6-diaminopimeloyl-D-alanyl-D-alanine (R05630, EC 2.7.8.13). Catalysed by phospho-N-acetylmuramoyl-pentapeptide-transferase: mraY (SGBXF1_00691).
* Undecaprenyl-diphospho-N-acetylmuramoyl-L-alanyl-D-glutamyl-meso-2,6-diaminopimeloyl-D-alanyl-D-alanine <=> Undecaprenyl-diphospho-N-acetylmuramoyl-(N-acetylglucosamine)-L-alanyl-D-glutamyl-meso-2,6-diaminopimeloyl-D-alanyl-D-alanine. Undecaprenyl-diphospho-N-acetylmuramoyl-L-alanyl-D-glutamyl-meso-2,6-diaminopimeloyl-D-alanyl-D-alanine + UDP-N-acetyl-alpha-D-glucosamine <=> Undecaprenyl-diphospho-N-acetylmuramoyl-(N-acetylglucosamine)-L-alanyl-D-glutamyl-meso-2,6-diaminopimeloyl-D-alanyl-D-alanine + UDP (R05032, EC 2.4.1.227). Catalysed by UDP-N-acetylglucosamine--N-acetylmuramyl-(pentapeptide) pyrophosphoryl-undecaprenol N-acetylglucosamine transferase: murG (SGBXF1_00694).
* UDP-glucose <=> D-Glucose 1-phosphate. UDP-glucose + H2O <=> UMP + D-Glucose 1-phosphate (R00287, EC 3.6.1.9). Catalysed by nucleoside triphosphate diphosphatase: mazG.
* Sucrose <=> D-Glucose + D-Fructose. Sucrose + H2O <=> D-Fructose + D-Glucose (R00801, EC 3.2.1.20, 3.2.1.26). Catalysed by alpha-glucosidase: malZ (SGBXF1_00974), malL_1 (SGBXF1_02538), yicI (SGBXF1_03666); beta-fructofuranosidase: sacA (SGBXF1_02100), scrB (SGBXF1_04175).
* UDP-glucose <=> alpha,alpha'-Trehalose 6-phosphate. UDP-glucose + alpha-D-Glucose 6-phosphate <=> UDP + alpha,alpha'-Trehalose 6-phosphate (R02737, EC 2.4.1.15). Catalysed by trehalose 6-phosphate synthase: otsA (SGBXF1_00525).
* alpha,alpha'-Trehalose 6-phosphate <=> D-Glucose. H2O + alpha,alpha'-Trehalose 6-phosphate <=> D-Glucose + D-Glucose 6-phosphate (R00837, EC 3.2.1.93). Catalysed by trehalose-6-phosphate hydrolase: treA (SGBXF1_00474).
* UDP-glucose <=> Cellulose. UDP-glucose + Cellulose <=> UDP + Cellulose (R02889, EC 2.4.1.12). Catalysed by cellulose synthase (UDP-forming): bcsA (SGBXF1_00159).
* Cellobiose <=> D-Glucose. Cellobiose + H2O <=> 2 D-Glucose (R00306, EC 3.2.1.21). Catalysed by beta-glucosidase: bglX, bglB_2.
* Cellodextrin <=> Cellobiose. Cellodextrin + (n-2) H2O <=> (n-2) D-Glucose + Cellobiose (R02887, EC 3.2.1.21). Catalysed by beta-glucosidase: bglX, bglB_2.
* beta-D-Glucoside <=> D-Glucose. beta-D-Glucoside + H2O <=> D-Glucose + ROH (R03527, EC 3.2.1.21). Catalysed by beta-glucosidase: bglX, bglB_2.
* L-Gulonate <=> D-Fructuronate. L-Gulonate + NAD+ <=> D-Fructuronate + NADH + H+ (R10848, EC 1.1.1.380). Catalysed by L-gulonate 5-dehydrogenase: yjmD (SGBXF1_03630).
* 3-Dehydro-L-gulonate <=> (4R,5S)-4,5,6-Trihydroxy-2,3-dioxohexanoate. 3-Dehydro-L-gulonate + NAD+ <=> (4R,5S)-4,5,6-Trihydroxy-2,3-dioxohexanoate + NADH + H+ (R02637, EC 1.1.1.130). Catalysed by 3-dehydro-L-gulonate 2-dehydrogenase: dlgD (SGBXF1_04033).
* 3-Dehydro-L-gulonate <=> (4R,5S)-4,5,6-Trihydroxy-2,3-dioxohexanoate. 3-Dehydro-L-gulonate + NADP+ <=> (4R,5S)-4,5,6-Trihydroxy-2,3-dioxohexanoate + NADPH + H+ (R02639, EC 1.1.1.130). Catalysed by 3-dehydro-L-gulonate 2-dehydrogenase: dlgD.
* 3-Dehydro-L-gulonate <=> 3-Dehydro-L-gulonate 6-phosphate. 3-Dehydro-L-gulonate + ATP <=> 3-Dehydro-L-gulonate 6-phosphate + ADP (R07127, EC 2.7.1.53). Catalysed by L-xylulokinase: lyx (SGBXF1_04036).
* L-Xylulose <=> L-Xylulose 5-phosphate. ATP + L-Xylulose <=> ADP + L-Xylulose 5-phosphate (R01901, EC 2.7.1.53). Catalysed by L-xylulokinase: lyx.
* L-Arabinose <=> L-Ribulose (R01761, EC 5.3.1.4). Catalysed by L-arabinose isomerase: araA (SGBXF1_02276).
* O-Succinyl-L-homoserine <=> 2-Oxobutanoate. O-Succinyl-L-homoserine + H2O <=> 2-Oxobutanoate + Succinate + Ammonia (R00999, EC 2.5.1.48). Catalysed by cystathionine gamma-synthase: metB.
* O-Succinyl-L-homoserine <=> L-Homocysteine. O-Succinyl-L-homoserine + Hydrogen sulfide <=> L-Homocysteine + Succinate (R01288, EC 2.5.1.48). Catalysed by cystathionine gamma-synthase: metB.
* Toluate <=> cis-1,2-Dihydroxy-4-methylcyclohexa-3,5-diene-1-carboxylate. Toluate + Oxygen + NADPH + H+ <=> cis-1,2-Dihydroxy-4-methylcyclohexa-3,5-diene-1-carboxylate + NADP+ (R05291, EC 1.14.12.-). Catalysed by benzoate/toluate 1,2-dioxygenase subunit alpha: cbdA; benzoate/toluate 1,2-dioxygenase subunit beta: cbdB; benzoate/toluate 1,2-dioxygenase reductase component: benC.
* cis-1,2-Dihydroxy-4-methylcyclohexa-3,5-diene-1-carboxylate <=> 4-Methylcatechol. cis-1,2-Dihydroxy-4-methylcyclohexa-3,5-diene-1-carboxylate + NADP+ <=> 4-Methylcatechol + CO2 + NADPH + H+ (R05293, EC 1.3.1.67). Catalysed by dihydroxycyclohexadiene carboxylate dehydrogenase: xecD.
